Reactions with no subsystem in an organism or community that the file does not name (part 6 of 15)
Subsystem of gmx (ericamanga/SoybeanSeedModel), a genome-scale metabolic model of an organism or community that the file does not name. It holds 2664 reactions and 6118 genes.

- S-adenosyl-L-methionine + 2-methyl-6-phytyl-1,4-benzoquinol -> H+ + S-adenosyl-L-homocysteine + 2,3-dimethyl-6-phytyl-1,4-benzoquinol in the cytosol. RXN-2542, encoded by GLYMA.12G103300 or GLYMA.06G301100 or GLYMA.02G002000 or GLYMA.10G178600 or GLYMA.10G030600 or GLYMA.20G211500 or GLYMA.02G143700.
- gamma;-tocopherol <-> 2,3-dimethyl-6-phytyl-1,4-benzoquinol in the cytosol. RXN-2543, encoded by GLYMA.04G082500 or GLYMA.06G084100 or GLYMA.04G082300.
- S-adenosyl-L-methionine + delta;-tocopherol -> H+ + S-adenosyl-L-homocysteine + beta;-tocopherol in the cytosol. RXN-2562, encoded by GLYMA.06G283500 or GLYMA.04G243900 or GLYMA.12G014200 or GLYMA.09G222800 or GLYMA.12G014300.
- S-adenosyl-L-methionine + 2-methyl-6-all-trans-nonaprenyl-1,4-benzoquinol -> H+ + S-adenosyl-L-homocysteine + plastoquinol-9 in the cytosol. RXN-2762, encoded by GLYMA.12G103300 or GLYMA.06G301100 or GLYMA.02G002000 or GLYMA.10G178600 or GLYMA.10G030600 or GLYMA.20G211500 or GLYMA.02G143700.
- S-adenosyl-L-methionine + daidzein -> H+ + S-adenosyl-L-homocysteine + isoformononetin in the cytosol. RXN-3481, encoded by GLYMA.08G246900 or GLYMA.10G176700 or GLYMA.18G269600 or GLYMA.18G267900 or GLYMA.08G248000 or GLYMA.08G247000 or GLYMA.20G213500 or GLYMA.18G267500 or GLYMA.10G176500 or GLYMA.10G176600 or GLYMA.20G213600.
- S-adenosyl-L-methionine + isoliquiritigenin -> H+ + S-adenosyl-L-homocysteine + 2'-O-methylisoliquiritigenin in the cytosol. RXN-3501, encoded by GLYMA.09G281900 or GLYMA.20G176100 or GLYMA.20G003500 or GLYMA.11G150800 or GLYMA.18G263700 or GLYMA.09G281800 or GLYMA.10G215700 or GLYMA.20G003600 or GLYMA.20G003700.
- S-adenosyl-L-methionine + daidzein -> H+ + S-adenosyl-L-homocysteine + formononetin in the cytosol. diadzein 4'-O-methyltransferase, no gene assigned.
- H+ + NADPH + oxygen + formononetin -> NADP+ + H2O + 2-hydroxyformononetin in the cytosol. ISOFLAVONE-2-HYDROXYLASE-RXN, encoded by GLYMA.02G067900 or GLYMA.08G089500.
- H+ + NADPH + 2-hydroxyformononetin -> NADP+ + (3R)-vestitone in the cytosol. RXN-3562, encoded by GLYMA.01G172600 or GLYMA.01G211800 or GLYMA.11G070600 or GLYMA.20G027800 or GLYMA.11G070500 or GLYMA.01G172900 or GLYMA.01G101300 or GLYMA.11G116900 or GLYMA.12G042700 or GLYMA.11G095400.
- H+ + NADPH + (3R)-vestitone -> NADP+ + 4'-methoxyisoflavan-2',4,7-triol in the cytosol. RXN-3601, encoded by GLYMA.09G269400 or GLYMA.12G238200 or GLYMA.09G269600 or GLYMA.13G203900 or GLYMA.18G220600 or GLYMA.09G269500 or GLYMA.12G237900 or GLYMA.12G238100 or GLYMA.18G220500 or GLYMA.13G203800.
- 4'-methoxyisoflavan-2',4,7-triol -> H2O + (-)-medicarpin in the cytosol. medicarpin synthase, no gene assigned.
- UDP-alpha;-D-glucose + (-)-medicarpin -> H+ + UDP + (-)-medicarpin-3-O-glucoside in the cytosol. RXN-4201, no gene assigned.
- malonyl-CoA + (-)-medicarpin-3-O-glucoside -> CoA + (-)-medicarpin-3-O-glucoside-6''-malonate in the cytosol. RXN-4204, no gene assigned.
- H2O + (-)-medicarpin-3-O-glucoside-6''-malonate -> H+ + malonate + (-)-medicarpin-3-O-glucoside in the cytosol. RXN-4206, no gene assigned.
- H2O + (-)-medicarpin-3-O-glucoside -> beta;-D-glucose + (-)-medicarpin in the cytosol. RXN-4207, no gene assigned.
- H+ + NADPH + oxygen + formononetin -> NADP+ + H2O + calycosin in the cytosol. Isoflavone 3'-hydroxylase, encoded by GLYMA.16G149200 or GLYMA.15G156300 or GLYMA.16G149400.
- H+ + NADPH + oxygen + calycosin -> NADP+ + 2 H2O + pseudobaptigenin in the cytosol. RXN-3763, no gene assigned.
- H+ + NADPH + oxygen + pseudobaptigenin -> NADP+ + H2O + 2'-hydroxypseudobaptigenin in the cytosol. RXN-3765, encoded by GLYMA.08G089400 or GLYMA.11G051800 or GLYMA.01G190400 or GLYMA.09G049200 or GLYMA.09G049100 or GLYMA.15G156100 or GLYMA.16G149300 or GLYMA.09G049600 or GLYMA.11G093100 or GLYMA.09G048700 or GLYMA.09G048800 or GLYMA.09G049300 or GLYMA.09G048900 or GLYMA.02G067900 or GLYMA.08G089500.
- H+ + NADPH + 2'-hydroxypseudobaptigenin -> NADP+ + (-)-sophorol in the cytosol. RXN-3766, no gene assigned.
- H+ + NADPH + (-)-sophorol -> NADP+ + (3R)-3-(6-hydroxy-2H-1,3-benzodioxol-5-yl)-3,4-dihydro-2H-1-benzopyran-4,7-diol in the cytosol. RXN-3768, no gene assigned.
- (3R)-3-(6-hydroxy-2H-1,3-benzodioxol-5-yl)-3,4-dihydro-2H-1-benzopyran-4,7-diol -> H2O + (-)-maackiain in the cytosol. RXN-13700, no gene assigned.
- (-)-maackiain -> (+)-maackiain in the cytosol. RXN-2054, no gene assigned.
- H+ + NADPH + oxygen + (+)-maackiain -> NADP+ + H2O + (+)-6a-hydroxymaackiain in the cytosol. RXN-4561, no gene assigned.
- S-adenosyl-L-methionine + (+)-6a-hydroxymaackiain -> H+ + S-adenosyl-L-homocysteine + (+)-pisatin in the cytosol. (+)-6a-hydroxymaackiain 3-O-methyltransferase, encoded by GLYMA.13G173800.
- UDP-alpha;-D-glucose + (-)-maackiain -> H+ + UDP + (-)-maackiain-3-O-glucoside in the cytosol. RXN-4319, no gene assigned.
- malonyl-CoA + (-)-maackiain-3-O-glucoside -> CoA + (-)-maackiain-3-O-glucoside-6''-malonate in the cytosol. RXN-4320, no gene assigned.
- H2O + (-)-maackiain-3-O-glucoside-6''-malonate -> H+ + malonate + (-)-maackiain-3-O-glucoside in the cytosol. RXN-4321, no gene assigned.
- H2O + (-)-maackiain-3-O-glucoside -> beta;-D-glucose + (-)-maackiain in the cytosol. (-)-maackiain-3-O-glucoside beta;-glucosidase, no gene assigned.
- UDP-alpha;-D-glucose + formononetin -> H+ + UDP + ononin in the cytosol. RXN-4761, no gene assigned.
- malonyl-CoA + ononin -> CoA + formononetin-7-O-glucoside-6''-malonate in the cytosol. RXN-4762, no gene assigned.
- H2O + formononetin-7-O-glucoside-6''-malonate -> H+ + malonate + ononin in the cytosol. RXN-4763, no gene assigned.
- H2O + ononin -> beta;-D-glucose + formononetin in the cytosol. RXN-4764, no gene assigned.
- S-adenosyl-L-methionine + 2,4',7-trihydroxyisoflavanone -> H+ + S-adenosyl-L-homocysteine + (2R,3S)-2,7-dihydroxy-4'-methoxyisoflavanone in the cytosol. 2,7,4'-trihydroxyisoflavanone 4'-O-methyltransferase, encoded by GLYMA.13G173800 or GLYMA.13G173300 or GLYMA.13G173600 or GLYMA.15G220700.
- (2R,3S)-2,7-dihydroxy-4'-methoxyisoflavanone -> H2O + formononetin in the cytosol. RXN-3625, encoded by GLYMA.01G239500 or GLYMA.07G138600 or GLYMA.10G250300 or GLYMA.20G143400 or GLYMA.02G134100 or GLYMA.10G250200 or GLYMA.01G239400 or GLYMA.01G239300.
- S-adenosyl-L-methionine + cycloartenol -> H+ + S-adenosyl-L-homocysteine + 24-methylenecycloartanol in the cytosol. RXN-4021, no gene assigned.
- H+ + NADH + oxygen + 24-methylenecycloartanol -> NAD + H2O + 4alpha;-hydroxymethyl,4beta;,14alpha;-dimethyl-9beta;,19-cyclo-5alpha;-ergost-24(241)-en-3beta;-ol in the cytosol. RXN-11926, no gene assigned.
- H+ + NADH + oxygen + 4alpha;-hydroxymethyl,4beta;,14alpha;-dimethyl-9beta;,19-cyclo-5alpha;-ergost-24(241)-en-3beta;-ol -> NAD + 2 H2O + 4alpha;-formyl,4beta;,14alpha;-dimethyl-9beta;,19-cyclo-5alpha;-ergost-24(241)-en-3beta;-ol in the cytosol. RXN-11925, no gene assigned.
- NADH + oxygen + 4alpha;-formyl,4beta;,14alpha;-dimethyl-9beta;,19-cyclo-5alpha;-ergost-24(241)-en-3beta;-ol -> NAD + H2O + 4alpha;-carboxy-4beta;,14alpha;-dimethyl-9beta;,19-cyclo-5alpha;-ergost-24(241)-en-3beta;-ol in the cytosol. RXN-11927, no gene assigned.
- NAD + 4alpha;-carboxy-4beta;,14alpha;-dimethyl-9beta;,19-cyclo-5alpha;-ergost-24(241)-en-3beta;-ol -> NADH + CO2 + cycloeucalenone in the cytosol. RXN-11928, encoded by GLYMA.07G107800 or GLYMA.06G058200 or GLYMA.03G002500 or GLYMA.07G143400 or GLYMA.12G159100 or GLYMA.14G223900 or GLYMA.17G262100.
- H+ + NADPH + cycloeucalenone -> NADP+ + cycloeucalenol in the cytosol. RXN-11929, no gene assigned.
- cycloeucalenol -> obtusifoliol in the cytosol. CYCLOEUCALENOL-CYCLOISOMERASE-RXN, encoded by GLYMA.06G171500 or GLYMA.04G194500.
- 2 H+ + 3 NADPH + 3 oxygen + obtusifoliol -> 3 NADP+ + 4 H2O + 4alpha;-methyl-5alpha;-ergosta-8,14,24(28)-trien-3beta;-ol + Formate in the cytosol. 1.14.13.70-RXN, encoded by GLYMA.03G115300 or GLYMA.07G110900 or GLYMA.07G229800 or GLYMA.12G184700 or GLYMA.11G183400 or GLYMA.01G049100 or GLYMA.12G089100 or GLYMA.16G152200 or GLYMA.02G070900 or GLYMA.13G316600 or GLYMA.02G108500 or GLYMA.09G017300 or GLYMA.20G035300 or GLYMA.19G040300.
- H+ + NADPH + 4alpha;-methyl-5alpha;-ergosta-8,14,24(28)-trien-3beta;-ol -> NADP+ + 4alpha;-methyl-5alpha;-ergosta-8,24-dien-3beta;-ol in the cytosol. 4alpha;-methyl-5alpha;-ergosta-8,14,24(28)-trien-3beta;-ol delta;14 reductase, encoded by GLYMA.13G150900 or GLYMA.10G065700.
- 4alpha;-methyl-5alpha;-ergosta-8,24-dien-3beta;-ol -> 24-methylenelophenol in the cytosol. RXN-4161, encoded by GLYMA.09G186700 or GLYMA.13G078900 or GLYMA.09G186900 or GLYMA.09G186800.
- H+ + NADH + oxygen + 24-methylenelophenol -> NAD + H2O + 4alpha;-hydroxymethyl-ergosta-7,24(241)-dien-3beta;-ol in the cytosol. RXN-11930, no gene assigned.
- H+ + NADH + oxygen + 4alpha;-hydroxymethyl-ergosta-7,24(241)-dien-3beta;-ol -> NAD + 2 H2O + 4alpha;-formyl-ergosta-7,24(241)-dien-3beta;-ol in the cytosol. RXN-11931, no gene assigned.
- NADH + oxygen + 4alpha;-formyl-ergosta-7,24(241)-dien-3beta;-ol -> NAD + H2O + 4alpha;-carboxy-ergosta-7,24(241)-dien-3beta;-ol in the cytosol. RXN-11932, no gene assigned.
- NAD + 4alpha;-carboxy-ergosta-7,24(241)-dien-3beta;-ol -> NADH + CO2 + episterone in the cytosol. RXN-11933, no gene assigned.
- H+ + NADPH + episterone -> NADP+ + episterol in the cytosol. RXN-11934, no gene assigned.
- H+ + NADPH + oxygen + episterol -> NADP+ + 2 H2O + 5-dehydro episterol in the cytosol. RXN3O-218, no gene assigned.
- H+ + NADPH + 5-dehydro episterol -> NADP+ + 24-methylenecholesterol in the cytosol. RXN-707, encoded by GLYMA.08G224200.
- 24-methylenecholesterol -> 24-methyldesmosterol in the cytosol. RXN-4222, encoded by GLYMA.12G028300 or GLYMA.11G103500.
- H+ + NADPH + 24-methyldesmosterol -> NADP+ + campesterol in the cytosol. RXN-708, encoded by GLYMA.12G028300 or GLYMA.11G103500.
- H+ + NADPH + oxygen + campesterol -> NADP+ + H2O + (22alpha;)-hydroxy-campesterol in the cytosol. RXN-4225, encoded by GLYMA.02G057500 or GLYMA.16G068100 or GLYMA.11G067700 or GLYMA.01G175500 or GLYMA.01G120600.
- H+ + NADPH + oxygen + (22alpha;)-hydroxy-campesterol -> NADP+ + H2O + (22R,23R)-22,23-dihydroxycampesterol in the cytosol. RXN-11529, encoded by GLYMA.02G104100 or GLYMA.02G104000 or GLYMA.02G051600 or GLYMA.11G073300 or GLYMA.08G193900 or GLYMA.04G030100 or GLYMA.01G170000 or GLYMA.07G010700.
- NADP+ + campesterol -> H+ + NADPH + crinosterol in the cytosol. RXN-4242, no gene assigned.
- campesterol -> campest-4-en-3beta;-ol in the cytosol. RXN-709, no gene assigned.
- NAD + campest-4-en-3beta;-ol -> H+ + NADH + campest-4-en-3-one in the cytosol. RXN-710, no gene assigned.
- H+ + NADPH + oxygen + campest-4-en-3-one -> NADP+ + H2O + (22alpha;)-hydroxy-campest-4-en-3-one in the cytosol. RXN-4231, encoded by GLYMA.02G057500 or GLYMA.16G068100 or GLYMA.11G067700 or GLYMA.01G175500 or GLYMA.01G120600.
- H+ + NADPH + oxygen + (22alpha;)-hydroxy-campest-4-en-3-one -> NADP+ + H2O + (22R,23R)-22,23-dihydroxy-campest-4-en-3-one in the cytosol. RXN-11530, encoded by GLYMA.02G104100 or GLYMA.02G104000 or GLYMA.02G051600 or GLYMA.11G073300 or GLYMA.08G193900 or GLYMA.04G030100 or GLYMA.01G170000 or GLYMA.07G010700.
- H+ + NADPH + (22alpha;)-hydroxy-campest-4-en-3-one -> NADP+ + (22S,24R)-22-hydroxy-5alpha;-ergostan-3-one in the cytosol. RXN-4229, encoded by GLYMA.07G144400 or GLYMA.11G010000.
- H+ + NADPH + oxygen + (22S,24R)-22-hydroxy-5alpha;-ergostan-3-one -> NADP+ + H2O + 3-dehydro-6-deoxoteasterone in the cytosol. RXN-11101, encoded by GLYMA.02G104100 or GLYMA.02G104000 or GLYMA.02G051600 or GLYMA.11G073300 or GLYMA.08G193900 or GLYMA.04G030100 or GLYMA.01G170000 or GLYMA.07G010700.
- H+ + NADPH + campest-4-en-3-one -> NADP+ + (5alpha;)-campestan-3-one in the cytosol. RXN-711, encoded by GLYMA.07G144400 or GLYMA.11G010000.
- H+ + NADPH + oxygen + (5alpha;)-campestan-3-one -> NADP+ + H2O + (22S,24R)-22-hydroxy-5alpha;-ergostan-3-one in the cytosol. RXN-4230, encoded by GLYMA.02G057500 or GLYMA.16G068100 or GLYMA.11G067700 or GLYMA.01G175500 or GLYMA.01G120600.
- 2 H+ + 2 S-sulfanylglutathione <-> hydrogen sulfide + bisorganyltrisulfane in the cytosol. RXN-10851, no gene assigned.
- H2O + GSH -> L-glutamate + L-cysteinyl-glycine in the cytosol. RXN_12618_c, encoded by GLYMA.11G236100 or GLYMA.07G126200 or GLYMA.11G235800 or GLYMA.01G005200 or GLYMA.18G021100.
- H2O + L-cysteinyl-glycine -> L-cysteine + Glycine in the cytosol. RXN-6622, no gene assigned.
- 2 H+ + AMP + Sulfite + an oxidized thioredoxin -> adenosine 5'-phosphosulfate + a reduced thioredoxin in the cytosol. RXN-12019, encoded by GLYMA.15G108700 or GLYMA.07G261500 or GLYMA.09G004400.
- H2O + adenosine 5'-phosphosulfate -> 2 H+ + AMP + sulfate in the cytosol. ADENYLYLSULFATASE-RXN, encoded by GLYMA.19G123100 or GLYMA.19G067800 or GLYMA.18G049000 or GLYMA.18G049100 or GLYMA.15G161000 or GLYMA.01G117800 or GLYMA.01G123000 or GLYMA.U000400 or GLYMA.03G052300 or GLYMA.08G345600 or GLYMA.U000500.
- H+ + ATP + sulfate -> diphosphate + adenosine 5'-phosphosulfate in the cytosol. SULFATE-ADENYLYLTRANS-RXN, encoded by GLYMA.13G051000 or GLYMA.10G242600 or GLYMA.20G151500 or GLYMA.19G037600.
- ATP + adenosine 5'-phosphosulfate -> H+ + ADP + 3-phosphoadenylylsulfate in the cytosol. ADENYLYLSULFKIN-RXN, encoded by GLYMA.17G161100 or GLYMA.05G105300 or GLYMA.19G112200 or GLYMA.01G194000 or GLYMA.11G047900 or GLYMA.16G040900.
- H+ + ADP + sulfate -> phosphate + adenosine 5'-phosphosulfate in the cytosol. SULFATE-ADENYLYLTRANSFERASE-ADP-RXN, encoded by GLYMA.11G032300 or GLYMA.15G242100.
- H2O + dADP + an oxidized thioredoxin <-> ADP + a reduced thioredoxin in the cytosol. ADP reductase, no gene assigned.
- a reduced thioredoxin + CDP -> H2O + an oxidized thioredoxin + dCDP in the cytosol. CDPREDUCT-RXN, no gene assigned.
- ATP + dCDP <-> ADP + dCTP in the cytosol. DCDPKIN-RXN, encoded by GLYMA.07G115900 or GLYMA.03G109500.
- H+ + H2O + dCTP -> ammonium + dUTP in the cytosol. DCTP-DEAM-RXN, no gene assigned.
- H2O + dUTP -> H+ + diphosphate + dUMP in the cytosol. DUTP-PYROP-RXN, encoded by GLYMA.18G048400 or GLYMA.14G207800.
- 2 H2O + dUTP -> 2 H+ + 2 phosphate + dUMP in the cytosol. RXN-14199, no gene assigned.
- H2O + dUTP -> H+ + phosphate + dUDP in the cytosol. RXN-14219, no gene assigned.
- ATP + dUDP -> ADP + dUTP in the cytosol. DUDPKIN-RXN, encoded by GLYMA.07G115900 or GLYMA.03G109500.
- H2O + dUDP -> H+ + phosphate + dUMP in the cytosol. RXN-14220, no gene assigned.
- H2O + dCTP -> H+ + diphosphate + dCMP in the cytosol. DCTP-PYROPHOSPHATASE-RXN, encoded by GLYMA.U013500 or GLYMA.05G101400 or GLYMA.16G083500 or GLYMA.04G133300 or GLYMA.08G345000 or GLYMA.06G197800 or GLYMA.03G089400 or GLYMA.05G023900.
- H+ + H2O + dCMP -> ammonium + dUMP in the cytosol. DCMP-DEAMINASE-RXN, encoded by GLYMA.17G130300 or GLYMA.05G048400.
- ATP + dCMP <-> ADP + dCDP in the cytosol. RXN-7913, encoded by GLYMA.03G102700 or GLYMA.07G121000.
- H2O + dCDP -> H+ + phosphate + dCMP in the cytosol. RXN-14187, no gene assigned.
- 2 H2O + dCTP -> 2 H+ + 2 phosphate + dCMP in the cytosol. RXN-14198, no gene assigned.
- H2O + dCTP -> H+ + phosphate + dCDP in the cytosol. RXN-14216, no gene assigned.
- 2 H+ + 2 a reduced ferredoxin + an oxidized thioredoxin -> 2 an oxidized ferredoxin + a reduced thioredoxin in the cytosol. RXN-9944, encoded by GLYMA.19G000200 or GLYMA.05G000300 or GLYMA.19G013800 or GLYMA.13G069100.
- GDP + a reduced thioredoxin -> H2O + an oxidized thioredoxin + dGDP in the cytosol. GDPREDUCT-RXN, no gene assigned.
- ATP + dGDP <-> ADP + dGTP in the cytosol. DGDPKIN-RXN, encoded by GLYMA.07G115900 or GLYMA.03G109500.
- 2 H2O + dGTP -> 2 H+ + 2 phosphate + dGMP in the cytosol. RXN-14208, no gene assigned.
- ATP + dGMP -> ADP + dGDP in the cytosol. GMKALT-RXN, no gene assigned.
- H2O + dGDP -> H+ + phosphate + dGMP in the cytosol. RXN-14218, no gene assigned.
- H2O + dGTP -> H+ + phosphate + dGDP in the cytosol. RXN-14217, no gene assigned.
- H2O + dGTP -> H+ + diphosphate + dGMP in the cytosol. RXN0-385, no gene assigned.
- H+ + NADPH + an oxidized thioredoxin -> NADP+ + a reduced thioredoxin in the cytosol. THIOREDOXIN-REDUCT-NADPH-RXN, encoded by GLYMA.15G168700 or GLYMA.01G119900 or GLYMA.18G285200 or GLYMA.10G021200 or GLYMA.16G052800 or GLYMA.16G072400 or GLYMA.10G021000 or GLYMA.13G216300 or GLYMA.02G153100 or GLYMA.15G096700 or GLYMA.13G234500 or GLYMA.19G096600 or GLYMA.05G142700 or GLYMA.02G153000 or GLYMA.01G170900 or GLYMA.02G096300 or GLYMA.03G210400 or GLYMA.06G269000 or GLYMA.10G021100 or GLYMA.18G240400 or GLYMA.03G210100 or GLYMA.10G021300 or GLYMA.07G250600 or GLYMA.06G287000 or GLYMA.19G207600 or GLYMA.19G207700 or GLYMA.15G194800 or GLYMA.09G062300 or GLYMA.07G250500 or GLYMA.02G153200 or GLYMA.13G216200 or GLYMA.10G020900 or GLYMA.15G096600 or GLYMA.15G078600 or GLYMA.13G128900 or GLYMA.09G252200 or GLYMA.03G210500 or GLYMA.19G207400 or GLYMA.09G087000 or GLYMA.19G207300 or GLYMA.12G119200 or GLYMA.03G210200 or GLYMA.10G041900 or GLYMA.11G072200 or GLYMA.17G023900 or GLYMA.10G113100 or GLYMA.01G156600 or GLYMA.11G088200 or GLYMA.02G185300 or GLYMA.16G113100.
- hydrogen peroxide + a reduced thioredoxin -> 2 H2O + an oxidized thioredoxin in the cytosol. RXN0_267_c, no gene assigned.
- UDP + a reduced thioredoxin -> H2O + an oxidized thioredoxin + dUDP in the cytosol. UDPREDUCT-RXN, no gene assigned.
- H+ + UDP-alpha;-D-glucose + Sulfite -> H2O + UDP-alpha;-D-sulfoquinovopyranose in the cytosol. RXN-1223, encoded by GLYMA.19G133100 or GLYMA.03G131100.
- H+ + Sulfite <-> bisulfite in the cytosol. RXN-8315, no gene assigned.
- oxygen + 2-oxoglutarate + thebaine -> CO2 + succinate + formaldehyde + oripavine in the cytosol. RXN-8149, encoded by GLYMA.07G209000 or GLYMA.05G137600 or GLYMA.01G061200 or GLYMA.12G235200 or GLYMA.05G096200 or GLYMA.13G264000 or GLYMA.05G094600 or GLYMA.13G366900 or GLYMA.17G025000 or GLYMA.19G073100 or GLYMA.15G240600 or GLYMA.05G137800 or GLYMA.18G184800 or GLYMA.12G235100 or GLYMA.18G184900 or GLYMA.08G149800 or GLYMA.01G056100 or GLYMA.17G108400 or GLYMA.06G008400 or GLYMA.04G008600 or GLYMA.07G176600 or GLYMA.02G124700 or GLYMA.13G222100 or GLYMA.20G011000 or GLYMA.15G090100.
- oxygen + 2-oxoglutarate + oripavine -> CO2 + succinate + formaldehyde + morphinone in the cytosol. RXN-8151, encoded by GLYMA.02G210900 or GLYMA.12G235300 or GLYMA.07G176800 or GLYMA.09G046400 or GLYMA.05G137500 or GLYMA.14G178500 or GLYMA.02G124900 or GLYMA.01G068200 or GLYMA.07G135000 or GLYMA.02G125100 or GLYMA.08G092800 or GLYMA.13G263800 or GLYMA.13G263900 or GLYMA.20G010900 or GLYMA.15G154100 or GLYMA.02G125000.
- acetyl-CoA + 16-epivellosimine -> CoA + vinorine in the cytosol. 2.3.1.160-RXN, encoded by GLYMA.07G000700 or GLYMA.01G168800 or GLYMA.11G074700 or GLYMA.10G061900 or GLYMA.15G049100 or GLYMA.08G101000 or GLYMA.05G144600.
- taxa-4(20),11-dien-5alpha;-ol + acetyl-CoA -> CoA + taxa-4(20),11-dien-5-alpha;-yl acetate in the cytosol. 2.3.1.162-RXN, encoded by GLYMA.03G224000 or GLYMA.11G037200 or GLYMA.08G071800 or GLYMA.02G264600 or GLYMA.18G056200 or GLYMA.19G221100 or GLYMA.08G071400 or GLYMA.11G231600 or GLYMA.13G232400 or GLYMA.13G044100.
- acetyl-CoA + 10-deacetylbaccatin III -> CoA + baccatin III in the cytosol. 2.3.1.167-RXN, encoded by GLYMA.05G116500.
- baccatin III + (3R)-3-amino-3-phenylpropanoyl-CoA -> CoA + N-debenzoyl-(3'-RS)-2'-deoxytaxol in the cytosol. RXN-8857, encoded by GLYMA.11G162900.
- 2 acetyl-CoA <-> CoA + acetoacetyl-CoA in the cytosol. ACETYL-COA-ACETYLTRANSFER-RXN, encoded by GLYMA.02G308500 or GLYMA.14G004600 or GLYMA.07G268500 or GLYMA.17G005300.
- H+ + NADPH + acetoacetyl-CoA -> NADP+ + (S)-3-hydroxybutanoyl-CoA in the cytosol. 3-HYDROXYBUTYRYL-COA-DEHYDROGENASE-RXN, encoded by GLYMA.06G254700 or GLYMA.06G238900.
- (S)-3-hydroxybutanoyl-CoA -> (R)-3-hydroxybutanoyl-CoA in the cytosol. 5.1.2.3-RXN, encoded by GLYMA.17G027700 or GLYMA.07G246300 or GLYMA.17G027600 or GLYMA.19G089400 or GLYMA.09G191700 or GLYMA.12G104900 or GLYMA.07G085200 or GLYMA.07G246400.
- NAD + (S)-3-hydroxybutanoyl-CoA <-> H+ + NADH + acetoacetyl-CoA in the cytosol. RXN-11662, encoded by GLYMA.06G254700 or GLYMA.06G238900.
- H2O + acetyl-CoA + acetoacetyl-CoA -> H+ + (S)-3-hydroxy-3-methylglutaryl-CoA + CoA in the cytosol. HYDROXYMETHYLGLUTARYL-COA-SYNTHASE-RXN, encoded by GLYMA.10G108800 or GLYMA.01G215500 or GLYMA.11G027000 or GLYMA.09G148500 or GLYMA.05G050300 or GLYMA.17G132300 or GLYMA.16G200200.
- 2 H+ + 2 NADPH + (S)-3-hydroxy-3-methylglutaryl-CoA -> 2 NADP+ + (R)-mevalonate + CoA in the cytosol. 1.1.1.34-RXN, encoded by GLYMA.20G058000 or GLYMA.16G113000 or GLYMA.04G167700 or GLYMA.02G273100 or GLYMA.14G045900 or GLYMA.11G088000 or GLYMA.01G156700 or GLYMA.09G196000.
- (R)-mevalonate + ATP -> H+ + ADP + CPD-499_c in the cytosol. MEVALONATE-KINASE-RXN, encoded by GLYMA.03G239000 or GLYMA.19G236200.
- (S)-3-hydroxy-3-methylglutaryl-CoA -> acetyl-CoA + acetoacetate in the cytosol. HYDROXYMETHYLGLUTARYL-COA-LYASE-RXN, encoded by GLYMA.20G043000 or GLYMA.02G277900 or GLYMA.14G036600 or GLYMA.19G128600 or GLYMA.07G235400.
- acetyl-CoA + ATP + hydrogen carbonate -> H+ + phosphate + malonyl-CoA + ADP in the cytosol. ACETYL-COA-CARBOXYLTRANSFER-RXN, encoded by GLYMA.04G104900 or GLYMA.06G263800 or GLYMA.10G109600 or GLYMA.07G137400 or GLYMA.06G105900 or GLYMA.05G221100 or GLYMA.18G196000 or GLYMA.08G027600 or GLYMA.18G195700 or GLYMA.13G057400 or GLYMA.15G248500 or GLYMA.18G195900 or GLYMA.19G028800 or GLYMA.18G265300 or GLYMA.18G243500 or GLYMA.11G233700 or GLYMA.15G010300 or GLYMA.18G023300 or GLYMA.13G363500 or GLYMA.09G248900.
- 3 H+ + 4-coumaryl-CoA + 3 malonyl-CoA -> 3 CO2 + 4 CoA + 2',4,4',6'-tetrahydroxychalcone in the cytosol. NARINGENIN-CHALCONE-SYNTHASE-RXN, encoded by GLYMA.08G110900 or GLYMA.05G153200 or GLYMA.08G109300 or GLYMA.08G109500 or GLYMA.08G109200 or GLYMA.11G011500 or GLYMA.09G075200 or GLYMA.08G109400 or GLYMA.08G110300 or GLYMA.08G110500 or GLYMA.19G105100 or GLYMA.08G110700 or GLYMA.01G228700 or GLYMA.02G130400 or GLYMA.01G091400 or GLYMA.06G118500 or GLYMA.08G110400 or GLYMA.09G074900 or GLYMA.13G034300 or GLYMA.05G153100.
- 2',4,4',6'-tetrahydroxychalcone -> (2S)-naringenin in the cytosol. Naringenin chalcone isomerase, no gene assigned.
- NADPH + oxygen + (2S)-naringenin -> NADP+ + H2O + 2-hydroxynaringenin in the cytosol. naringenin 2-hydroxylase, no gene assigned.
- H+ + 2-hydroxynaringenin <-> naringenin dibenzoylmethane tautomer in the cytosol. RXN-11684, no gene assigned.
- UDP-alpha;-D-glucose + naringenin dibenzoylmethane tautomer -> 2 H+ + UDP + 8C-glucosyl-2-hydroxynaringenin in the cytosol. naringenin dibenzoylmethane tautomer C-glucosyltransferase, encoded by GLYMA.16G212000 or GLYMA.09G162400.
- H+ + 8C-glucosyl-2-hydroxynaringenin -> H2O + vitexin in the cytosol. 2-hydroxyflavone C-glucoside dehydratase, no gene assigned.
- UDP-alpha;-D-glucose + naringenin dibenzoylmethane tautomer -> H+ + UDP + 6C-glucosyl-2-hydroxynaringenin in the cytosol. 6C-naringenin dibenzoylmethane tautomer glucosyltransferase, encoded by GLYMA.16G212000 or GLYMA.09G162400.
- 6C-glucosyl-2-hydroxynaringenin -> H2O + isovitexin in the cytosol. 2-hydroxynaringenin-6C-glucoside dehydratase, no gene assigned.
- H+ + NADPH + (2S)-naringenin -> NADP+ + apiforol in the cytosol. naringenin 4-reductase, no gene assigned.
- (2S)-naringenin <-> (2R)-naringenin in the cytosol. RXN-14993, no gene assigned.
- H+ + NADPH + oxygen + (2S)-naringenin -> NADP+ + H2O + 2,4',5,7-tetrahydroxyisoflavanone in the cytosol. RXN-1541, encoded by GLYMA.13G173400 or GLYMA.13G173500 or GLYMA.07G202400 or GLYMA.07G202300 or G-3601.
- S-adenosyl-L-methionine + 2,4',5,7-tetrahydroxyisoflavanone -> 2 H+ + S-adenosyl-L-homocysteine + 2,5,7-trihydroxy-4'-methoxyisoflavanone in the cytosol. RXN-5501, no gene assigned.
- 2,5,7-trihydroxy-4'-methoxyisoflavanone -> H2O + biochanin-A in the cytosol. RXN-5502, encoded by GLYMA.01G239500 or GLYMA.07G138600 or GLYMA.10G250300 or GLYMA.20G143400 or GLYMA.02G134100 or GLYMA.10G250200 or GLYMA.01G239400 or GLYMA.01G239300.
- NADPH + oxygen + (2S)-naringenin -> NADP+ + 2 H2O + apigenin in the cytosol. RXN-7650, encoded by GLYMA.12G067000 or GLYMA.12G067100 or GLYMA.11G144100.
- NADPH + oxygen + (2S)-naringenin -> NADP+ + H2O + eriodictyol in the cytosol. naringenin 3'-hydroxylase, encoded by GLYMA.02G119600 or GLYMA.05G147100 or GLYMA.08G104100.
- 2 H+ + NADPH + oxygen + eriodictyol -> NADP+ + H2O + 2-hydroxyeriodictyol in the cytosol. eriodictyol 2-hydroxylase, no gene assigned.
- 2-hydroxyeriodictyol <-> H+ + eriodictyol dibenzoylmethane tautomer in the cytosol. 2-hydroxyeriodictyol tautomerase, no gene assigned.
- UDP-alpha;-D-glucose + eriodictyol dibenzoylmethane tautomer -> H+ + UDP + 8C-beta;-D-glucosyl-2-hydroxyeriodictyol in the cytosol. 2-hydroxyeriodictyol dibenzoylmethane tautomer 8C-glucosyltransferase, encoded by GLYMA.16G212000 or GLYMA.09G162400.
- 8C-beta;-D-glucosyl-2-hydroxyeriodictyol -> H2O + orientin in the cytosol. 2-hydroxyeriodictyol 8C-glucoside dehydratase, no gene assigned.
- UDP-alpha;-D-glucose + eriodictyol dibenzoylmethane tautomer -> H+ + UDP + 6C-beta;-D-glucosyl-2-hydroxyeriodictyol in the cytosol. 2-hydroxyeriodictyol dibenzoylmethane tautomer 6C-glucosyltransferase, encoded by GLYMA.16G212000 or GLYMA.09G162400.
- 6C-beta;-D-glucosyl-2-hydroxyeriodictyol -> H2O + isoorientin in the cytosol. 2-hydroxyeriodictyol 6C-glucoside dehydratase, no gene assigned.
- 2 H+ + NADPH + eriodictyol -> NADP+ + luteoforol in the cytosol. eridictyol 4-reductase, no gene assigned.
- H+ + NADPH + oxygen + eriodictyol -> NADP+ + 2 H2O + luteolin in the cytosol. RXN-7653, no gene assigned.
- oxygen + 2-oxoglutarate + eriodictyol -> CO2 + succinate + H2O + luteolin in the cytosol. RXN-7687, no gene assigned.
- S-adenosyl-L-methionine + eriodictyol -> H+ + S-adenosyl-L-homocysteine + homoeriodictyol in the cytosol. RXN-7753, encoded by GLYMA.01G004200 or GLYMA.05G223300 or GLYMA.08G030500 or GLYMA.05G223400 or GLYMA.08G030400.
- S-adenosyl-L-methionine + eriodictyol -> H+ + S-adenosyl-L-homocysteine + hesperetin in the cytosol. RXN-7754, encoded by GLYMA.01G004200 or GLYMA.05G223300 or GLYMA.08G030500 or GLYMA.05G223400 or GLYMA.08G030400.
- oxygen + 2-oxoglutarate + eriodictyol -> CO2 + succinate + (+)-taxifolin in the cytosol. RXN-7775, no gene assigned.
- H+ + NADPH + oxygen + eriodictyol -> NADP+ + H2O + (2S)-dihydrotricetin in the cytosol. eriodictyol 5'-hydroxylase, no gene assigned.
- oxygen + 2-oxoglutarate + (2S)-dihydrotricetin -> CO2 + succinate + dihydromyricetin in the cytosol. RXN-7922, no gene assigned.
- S-adenosyl-L-methionine + (2S)-naringenin -> 2 H+ + S-adenosyl-L-homocysteine + ponciretin in the cytosol. apigenin 4prime;-O-methyltransferase, no gene assigned.
- H2O + 2 malonyl-CoA + hexanoyl-CoA -> 2 CO2 + 3 CoA + OH- + triketide pyrone in the cytosol. RXN-10688, encoded by GLYMA.12G023800 or GLYMA.11G097900 or GLYMA.01G073600.
- 3 H+ + 3 malonyl-CoA + 4-dihydrocoumaroyl-CoA -> 3 CO2 + 4 CoA + phloretin in the cytosol. RXN-11468, no gene assigned.
- H+ + malonyl-CoA + stearoyl-CoA -> CO2 + CoA + 3-oxo-arachidoyl-CoA in the cytosol. 3-oxo-arachidoyl-CoA synthase, no gene assigned.
- H+ + NADPH + 3-oxo-arachidoyl-CoA -> NADP+ + (3R)-3-hydroxy-arachidoyl-CoA in the cytosol. 3-oxo-arachidoyl-CoA reductase, no gene assigned.
- (3R)-3-hydroxy-arachidoyl-CoA -> H2O + trans-arachido-2-enoyl-CoA in the cytosol. 3-hydroxy-arachidoyl-CoA dehydratase, encoded by GLYMA.01G023400.
- H+ + NADPH + trans-arachido-2-enoyl-CoA -> NADP+ + arachidoyl-CoA in the cytosol. trans-arachidon-2-enoyl-CoA reductase, no gene assigned.
- H+ + malonyl-CoA + cyanidin 3-O-[2"-O-(xylosyl)-6"-O-(p-coumaroyl) glucoside] 5-O-glucoside -> CoA + cyanidin 3-O-[2"-O-(xylosyl)-6"-O-(p-coumaroyl) glucoside] 5-O-malonylglucoside in the cytosol. cyanidin 3-O-[2"-O-(xylosyl)-6"-O-(p-coumaroyl) glucoside] 5-O-glucoside malonyltransferase, no gene assigned.
- malonyl-CoA + cyanidin-3-O-beta;-D-glucoside -> CoA + cyanidin 3-O-(6"-O-malonyl)-beta;-glucoside in the cytosol. cyanidin 3-O-beta;-glucoside-6"-O-malonyltransferase, encoded by GLYMA.12G200000.
- 4 H+ + NADPH + 4-coumaryl-CoA + 3 malonyl-CoA -> NADP+ + 3 CO2 + 4 CoA + H2O + isoliquiritigenin in the cytosol. RXN-3142, encoded by GLYMA.14G005700 or GLYMA.15G189300 or GLYMA.02G182500 or GLYMA.20G031100 or GLYMA.18G285800 or GLYMA.02G307300 or G-3771 or G-3782.
- 2 hydrogen peroxide + isoliquiritigenin -> 2 H2O + phenoxy radical VI in the cytosol. RXN-11083, no gene assigned.
- H2O + phenoxy radical VI -> hydrogen peroxide + phenoxy radical VIII in the cytosol. RXN-11085, encoded by GLYMA.06G145300 or GLYMA.09G022800 or GLYMA.09G022500 or GLYMA.15G128800 or GLYMA.15G129000 or GLYMA.12G129500 or GLYMA.09G022400 or GLYMA.09G023000 or GLYMA.15G128900 or GLYMA.04G220600 or GLYMA.09G022900 or GLYMA.15G128700 or GLYMA.15G129100 or GLYMA.09G022700.
- phenoxy radical VIII -> H2O + hispidol in the cytosol. RXN-11087, no gene assigned.
- isoliquiritigenin <-> (2S)-liquiritigenin in the cytosol. RXN-3221, no gene assigned.
- NADPH + oxygen + (2S)-liquiritigenin -> NADP+ + H2O + licodione in the cytosol. 1.14.13.87-RXN, no gene assigned.
- NADH + oxygen + (2S)-liquiritigenin -> NAD + H2O + licodione in the cytosol. 1.14.13.87-RXN, no gene assigned.
- H+ + NADPH + oxygen + (2S)-liquiritigenin -> NADP+ + H2O + 2,4',7-trihydroxyisoflavanone in the cytosol. RXN-3283, encoded by GLYMA.13G173400 or GLYMA.13G173500 or GLYMA.07G202400 or GLYMA.07G202300 or G-3601.
- 2,4',7-trihydroxyisoflavanone -> H2O + daidzein in the cytosol. RXN-3284, encoded by GLYMA.01G239600 or GLYMA.10G250200 or GLYMA.07G138600 or GLYMA.11G004200 or GLYMA.10G250300 or GLYMA.20G143400 or GLYMA.01G239500 or GLYMA.01G239400 or GLYMA.02G134100 or GLYMA.01G239300 or G-5704.
- UDP-alpha;-D-glucose + daidzein -> H+ + UDP + daidzin in the cytosol. RXN-3584, no gene assigned.
- malonyl-CoA + daidzin -> CoA + malonyldaidzin in the cytosol. RXN-3585, no gene assigned.
- H2O + malonyldaidzin -> H+ + malonate + daidzin in the cytosol. RXN-3588, no gene assigned.
- H2O + daidzin -> beta;-D-glucose + daidzein in the cytosol. RXN-3591, no gene assigned.
- H+ + NADPH + oxygen + daidzein -> NADP+ + H2O + 2'-hydroxydaidzein in the cytosol. RXN-4501, no gene assigned.
- H+ + NADPH + 2'-hydroxydaidzein -> NADP+ + 2'-hydroxydihydrodaidzein in the cytosol. RXN-4502, no gene assigned.
- H+ + NADPH + 2'-hydroxydihydrodaidzein -> NADP+ + (3R)-3-(2,4-dihydroxyphenyl)-3,4-dihydro-2H-1-benzopyran-4,7-diol in the cytosol. RXN-4504, no gene assigned.
- (3R)-3-(2,4-dihydroxyphenyl)-3,4-dihydro-2H-1-benzopyran-4,7-diol -> H2O + (6aR,11aR)-3,9-dihydroxypterocarpan in the cytosol. RXN-13699, no gene assigned.
- H+ + NADPH + oxygen + (6aR,11aR)-3,9-dihydroxypterocarpan -> NADP+ + H2O + (-)-glycinol in the cytosol. RXN-4505, encoded by GLYMA.03G142000 or GLYMA.17G162300 or GLYMA.01G109000 or GLYMA.02G176200 or GLYMA.10G092600 or GLYMA.12G173900 or GLYMA.03G142100 or GLYMA.19G144700 or GLYMA.12G239100 or GLYMA.10G092500 or GLYMA.19G146800 or GLYMA.03G143700 or GLYMA.19G144600 or G-5681.
- CPD-4211_c + (-)-glycinol -> diphosphate + (6alpha;S,11alpha;S)-4-dimethylallyl-3,6alpha;,9-trihydroxypterocarpan in the cytosol. RXN-4509, encoded by GLYMA.08G274800 or GLYMA.01G134600 or GLYMA.11G210500 or GLYMA.20G245100 or GLYMA.10G070200 or GLYMA.11G210400 or GLYMA.11G210300 or GLYMA.03G033100 or GLYMA.10G295300 or GLYMA.10G070100 or GLYMA.10G070300 or GLYMA.20G245200 or GLYMA.01G134700.
- H+ + NADPH + oxygen + (6alpha;S,11alpha;S)-4-dimethylallyl-3,6alpha;,9-trihydroxypterocarpan -> NADP+ + 2 H2O + glyceollin I in the cytosol. RXN-4511, no gene assigned.
- CPD-4211_c + (-)-glycinol -> diphosphate + (6alpha;S,11alpha;S)-2-dimethylallyl-3,6alpha;,9-trihydroxypterocarpan in the cytosol. RXN-4510, encoded by GLYMA.08G274800 or GLYMA.01G134600 or GLYMA.11G210500 or GLYMA.20G245100 or GLYMA.10G070200 or GLYMA.11G210400 or GLYMA.11G210300 or GLYMA.03G033100 or GLYMA.10G295300 or GLYMA.10G070100 or GLYMA.10G070300 or GLYMA.20G245200 or GLYMA.01G134700.
- H+ + NADPH + oxygen + (6alpha;S,11alpha;S)-2-dimethylallyl-3,6alpha;,9-trihydroxypterocarpan -> NADP+ + 2 H2O + glyceollin II in the cytosol. RXN-4512, no gene assigned.
- H+ + NADPH + oxygen + (6alpha;S,11alpha;S)-2-dimethylallyl-3,6alpha;,9-trihydroxypterocarpan -> NADP+ + 2 H2O + glyceollin III in the cytosol. RXN-4513, no gene assigned.
- H+ + NADPH + oxygen + (2S)-liquiritigenin -> NADP+ + H2O + 6,7,4'-trihydroxyflavanone in the cytosol. RXN-7654, encoded by GLYMA.08G327300 or GLYMA.18G080200 or GLYMA.20G007200 or GLYMA.20G008200 or GLYMA.18G080600 or GLYMA.14G117200 or GLYMA.08G327100 or GLYMA.08G326900 or GLYMA.20G007100 or GLYMA.07G160700 or GLYMA.18G080300 or GLYMA.08G327200 or GLYMA.20G007300 or GLYMA.17G209100 or GLYMA.20G007000 or GLYMA.20G006900 or GLYMA.07G159800 or GLYMA.20G067000 or GLYMA.18G080400 or GLYMA.09G279100 or G-9167.
- H+ + NADPH + oxygen + 6,7,4'-trihydroxyflavanone -> NADP+ + H2O + 2,6,7,4'-tetrahydroxyisoflavanone in the cytosol. RXN-7655, no gene assigned.
- 2,6,7,4'-tetrahydroxyisoflavanone -> H2O + 6,7,4'-trihydroxyisoflavone in the cytosol. RXN-7656, no gene assigned.
- 3 H+ + 3 malonyl-CoA + benzoyl-CoA -> 3 CO2 + 4 CoA + 2,4,6-trihydroxybenzophenone in the cytosol. 2,4,6-trihydroxybenzophenone synthase, encoded by GLYMA.06G118600.
- H+ + NADPH + oxygen + 2,4,6-trihydroxybenzophenone -> NADP+ + H2O + 2,3',4,6-tetrahydroxybenzophenone in the cytosol. RXN-7482, no gene assigned.
- H+ + 4-coumaryl-CoA + 2 malonyl-CoA -> 2 CO2 + 3 CoA + bis-noryangonin in the cytosol. RXN-7575, encoded by GLYMA.12G023800 or GLYMA.11G097900 or GLYMA.01G073600.
- 2 H+ + H2O + 4-coumaryl-CoA + 3 malonyl-CoA -> 3 CO2 + 4 CoA + p-coumaroyltriacetate in the cytosol. RXN-7577, no gene assigned.
- p-coumaroyltriacetate -> H2O + p-coumaroyltriacetic acid lactone in the cytosol. RXN-7578, no gene assigned.
- malonyl-CoA + shisonin -> CoA + malonylshisonin in the cytosol. RXN-8171, no gene assigned.
- 3 H+ + 4-coumaryl-CoA + 3 malonyl-CoA -> 4 CO2 + 4 CoA + trans-resveratrol in the cytosol. RXN-87, no gene assigned.
- 5 H+ + 7 malonyl-CoA + a hexanoyl-[acyl-carrier-protein] -> 7 CO2 + 7 CoA + 2 H2O + a holo-[acyl-carrier protein] + norsolorinate anthrone in the cytosol. noranthrone synthase, encoded by GLYMA.14G083400 or GLYMA.17G241700.
- H+ + malonyl-CoA + a palmitoyl-[acp] -> CO2 + CoA + a 3-oxo-stearoyl-[acp] in the cytosol. 3-oxo-stearoyl-[acyl-carrier protein] synthase, no gene assigned.
- acetyl-CoA + kanamycin B -> H+ + CoA + N6'-acetylkanamycin-B in the cytosol. AMINOGLYCOSIDE-N6-ACETYLTRANSFERASE-RXN, encoded by GLYMA.18G060200 or GLYMA.01G193000 or GLYMA.17G161700.
- acetyl-CoA + (3Z)-hex-3-en-ol -> CoA + (3Z)-hex-3-en-1-yl acetate in the cytosol. RXN-11852, no gene assigned.
- acetyl-CoA + propanoyl-CoA -> CoA + beta;-ketovaleryl-CoA in the cytosol. RXN-12561, no gene assigned.
- acetyl-CoA + butanoyl-CoA -> CoA + 3-oxohexanoyl-CoA in the cytosol. 3-oxohexanoyl-CoA thiolase, no gene assigned.
- acetyl-CoA + octanoyl-CoA -> CoA + 3-oxodecanoyl-CoA in the cytosol. acetyl-CoA C-octanoyltransferase, no gene assigned.
- acetyl-CoA + decanoyl-CoA -> CoA + 3-oxododecanoyl-CoA in the cytosol. decanoyl-CoA C-acyltransferase, no gene assigned.
- acetyl-CoA + hexanoyl-CoA -> CoA + 3-oxooctanoyl-CoA in the cytosol. hexanoyl-CoA C-acyltransferase, no gene assigned.
- acetyl-CoA + succinyl-CoA -> CoA + 3-oxoadipyl-CoA in the cytosol. RXN-3641, encoded by GLYMA.13G365000.
- acetyl-CoA + benzyl alcohol -> CoA + benzyl acetate in the cytosol. RXN-6762, no gene assigned.
- acetyl-CoA + geraniol -> CoA + geranyl acetate in the cytosol. geraniol acetyl-CoA acetyltransferase, encoded by GLYMA.03G028700 or GLYMA.02G073800 or GLYMA.20G180700 or GLYMA.13G108000 or GLYMA.10G209900 or GLYMA.09G076400.
- spermine + acetyl-CoA -> H+ + CoA + N1-acetylspermine in the cytosol. RXN-9939, no gene assigned.
- oxygen + H2O + N1-acetylspermine -> hydrogen peroxide + 3-aminopropanal + N1-acetylspermidine in the cytosol. Polyamine oxidase, encoded by GLYMA.02G018800 or GLYMA.10G090700 or GLYMA.09G227500 or GLYMA.15G276500.
- oxygen + H2O + N1-acetylspermidine -> hydrogen peroxide + putrescine + 3-acetamidopropanal in the cytosol. non-specific polyamine oxidase, encoded by GLYMA.14G209400 or GLYMA.14G216900 or GLYMA.08G303800 or GLYMA.14G032300 or GLYMA.13G153100 or GLYMA.02G240000 or GLYMA.02G282000 or GLYMA.18G116300 or GLYMA.09G185800 or GLYMA.06G250100 or GLYMA.07G090100 or GLYMA.17G255500 or GLYMA.18G045100 or GLYMA.02G159100 or GLYMA.15G276500 or GLYMA.10G090700 or GLYMA.09G227500 or GLYMA.02G018800 or GLYMA.09G063000 or GLYMA.15G169600 or GLYMA.17G055000 or GLYMA.13G104100.